L-cysteine biosynthesis VI (reverse transsulfuration) in Thalassiosira pseudonana
Subsystem of 16bestgem Thalassiosira pseudonana, a genome-scale metabolic model of Thalassiosira pseudonana. It holds 3 reactions and 8 genes.

1. methylthioadenosine/S-adenosyl homocysteine nucleosidase
   S-adenosyl-L-homocysteine + H2O => S-ribosyl-L-homocysteine + adenine  (cytosol)
   Genes: THAPSDRAFT_36459

2. CYSTAGLY-RXN
   L-cystathionine + H2O => L-cysteine + 2-oxobutanoate + ammonium  (cytosol)
   Genes: (THAPSDRAFT_240) or (THAPSDRAFT_9830) or (THAPSDRAFT_269520)

3. serine acetyltransferase
   L-serine + acetyl-CoA => CoA + O-acetyl-L-serine  (cytosol)
   Genes: (THAPSDRAFT_12141) or (THAPSDRAFT_16842) or (THAPSDRAFT_270332) or (THAPSDRAFT_31984)

Genes: THAPSDRAFT_36459, THAPSDRAFT_240, THAPSDRAFT_9830, THAPSDRAFT_269520, THAPSDRAFT_12141, THAPSDRAFT_16842, THAPSDRAFT_270332, THAPSDRAFT_31984